One subsystem of filtered-Reactions.tbl (DriesClose/Validation-PaRMMoSaHN), a genome-scale metabolic model of an organism or community that the file does not name: 5 reactions and 4 genes.

- NAD + Isocitrate -> CO2 + NADH + 2-Oxoglutarate in the cytosol. Isocitrate:NAD+ oxidoreductase (decarboxylating) (EC 1.1.1.87, 1.1.1.286), encoded by KDHFCO_03385 or KDHFCO_06725.
- 2-Oxoglutarate + L-2-Aminoadipate <-> L-Glutamate + 2-Oxoadipate in the cytosol. L-2-Aminoadipate:2-oxoglutarate aminotransferase (EC 2.6.1.39), encoded by KDHFCO_00365 or KDHFCO_10455.
- NAD + Homoisocitrate -> CO2 + NADH + 2-Oxoadipate in the cytosol. (1R,2S)-1-hydroxybutane-1,2,4-tricarboxylate:NAD+ oxidoreductase (decarboxylating) (EC 1.1.1.87, 1.1.1.286), encoded by KDHFCO_03385 or KDHFCO_06725.
- NAD + D-threo-Isocitric acid -> CO2 + NADH + 2-Oxoglutarate in the cytosol. Isocitrate:NAD+ oxidoreductase (decarboxylating) (EC 1.1.1.87, 1.1.1.286), encoded by KDHFCO_03385 or KDHFCO_06725.
- NAD + D-erythro-Isocitric acid -> CO2 + NADH + 2-Oxoglutarate in the cytosol. Isocitrate:NAD+ oxidoreductase (decarboxylating) (EC 1.1.1.87, 1.1.1.286), encoded by KDHFCO_03385 or KDHFCO_06725.

Genes: KDHFCO_03385, KDHFCO_06725, KDHFCO_00365, KDHFCO_10455

Subsystem: L-lysine biosynthesis IV